Cardiolipin Biosynthesis CL(a-13:0/15:0/i-21:0/22:0) (SMP0679131)

Organism: Rattus norvegicus
Category: Metabolite Pathway / Metabolic
Propagated by homology from SMP0232279

Description
Cardiolipin (CL) is an important component of the inner mitochondrial membrane where it constitutes about 20% of the total lipid composition. It is essential for the optimal function of numerous enzymes that are involved in mitochondrial energy metabolism (Wikipedia). Cardiolipin biosynthesis occurs mainly in the mitochondria, but there also exists an alternative synthesis route for CDP-diacylglycerol that takes place in the endoplasmic reticulum. This second route may supplement this pathway. All membrane-localized enzymes are coloured dark green in the image. First, dihydroxyacetone phosphate (or glycerone phosphate) from glycolysis is used by the cytosolic enzyme glycerol-3-phosphate dehydrogenase [NAD(+)] to synthesize sn-glycerol 3-phosphate. Second, the mitochondrial outer membrane enzyme glycerol-3-phosphate acyltransferase esterifies an acyl-group to the sn-1 position of sn-glycerol 3-phosphate to form 1-acyl-sn-glycerol 3-phosphate (lysophosphatidic acid or LPA). Third, the enzyme 1-acyl-sn-glycerol-3-phosphate acyltransferase converts LPA into phosphatidic acid (PA or 1,2-diacyl-sn-glycerol 3-phosphate) by esterifying an acyl-group to the sn-2 position of the glycerol backbone. PA is then transferred to the inner mitochondrial membrane to continue cardiolipin synthesis. Fourth, magnesium-dependent phosphatidate cytidylyltransferase catalyzes the conversion of PA into CDP-diacylglycerol. Fifth, CDP-diacylglycerol--glycerol-3-phosphate 3-phosphatidyltransferase synthesizes phosphatidylglycerophosphate (PGP). Sixth, phosphatidylglycerophosphatase and protein-tyrosine phosphatase dephosphorylates PGP to form phosphatidylglycerol (PG). Last, cardiolipin synthase catalyzes the synthesis of cardiolipin by transferring a phosphatidyl group from a second CDP-diacylglycerol to PG. It requires a divalent metal cation cofactor.

References
PMID 15057822, PMID 22673903, PMID 15489334, PMID 15632090